# Cardiolipin Biosynthesis CL(15:0/15:0/18:2(9Z,11Z)/i-24:0) (SMP0204435)

Organism: Homo sapiens
Category: Metabolic

## Description
Cardiolipin (CL) is an important component of the inner mitochondrial membrane where it constitutes about 20% of the total lipid composition. It is essential for the optimal function of numerous enzymes that are involved in mitochondrial energy metabolism (Wikipedia). Cardiolipin biosynthesis occurs mainly in the mitochondria, but there also exists an alternative synthesis route for CDP-diacylglycerol that takes place in the endoplasmic reticulum. This second route may supplement this pathway. All membrane-localized enzymes are coloured dark green in the image. First, dihydroxyacetone phosphate (or glycerone phosphate) from glycolysis is used by the cytosolic enzyme glycerol-3-phosphate dehydrogenase [NAD(+)] to synthesize sn-glycerol 3-phosphate. Second, the mitochondrial outer membrane enzyme glycerol-3-phosphate acyltransferase esterifies an acyl-group to the sn-1 position of sn-glycerol 3-phosphate to form 1-acyl-sn-glycerol 3-phosphate (lysophosphatidic acid or LPA). Third, the enzyme 1-acyl-sn-glycerol-3-phosphate acyltransferase converts LPA into phosphatidic acid (PA or 1,2-diacyl-sn-glycerol 3-phosphate) by esterifying an acyl-group to the sn-2 position of the glycerol backbone. PA is then transferred to the inner mitochondrial membrane to continue cardiolipin synthesis. Fourth, magnesium-dependent phosphatidate cytidylyltransferase catalyzes the conversion of PA into CDP-diacylglycerol. Fifth, CDP-diacylglycerol--glycerol-3-phosphate 3-phosphatidyltransferase synthesizes phosphatidylglycerophosphate (PGP). Sixth, phosphatidylglycerophosphatase and protein-tyrosine phosphatase dephosphorylates PGP to form phosphatidylglycerol (PG). Last, cardiolipin synthase catalyzes the synthesis of cardiolipin by transferring a phosphatidyl group from a second CDP-diacylglycerol to PG. It requires a divalent metal cation cofactor.

## Reactions among these elements
1. Dihydroxyacetone phosphate + NADH => Glycerol 3-phosphate + NAD; catalyst: Glycerol-3-phosphate dehydrogenase [NAD(+)], cytoplasmic (GPD1)
2. CDP-DG(15:0/15:0) + Glycerol 3-phosphate => PGP(15:0/15:0) + Cytidine monophosphate; catalyst: CDP-diacylglycerol--glycerol-3-phosphate 3-phosphatidyltransferase, mitochondrial
3. Pentadecanoyl-CoA + Glycerol 3-phosphate => Coenzyme A + LysoPA(15:0/0:0); catalyst: Glycerol-3-phosphate acyltransferase (GPAM), glycerol-3-phosphate acyltransferase
4. LysoPA(15:0/0:0) + Pentadecanoyl-CoA => Coenzyme A + PA(15:0/15:0); catalyst: 1-Acyl-sn-glycerol-3-phosphate acyltransferase epsilon

## Proteins
Glycerol-3-phosphate dehydrogenase [NAD(+)], cytoplasmic (GPD1, P21695); 1-Acyl-sn-glycerol-3-phosphate acyltransferase epsilon (AGPAT5, Q9NUQ2); Phosphatidate cytidylyltransferase 2 (CDS2, O95674); CDP-diacylglycerol--glycerol-3-phosphate 3-phosphatidyltransferase, mitochondrial (PGS1, Q32NB8); Phosphatidylglycerophosphatase and protein-tyrosine phosphatase 1 (PTPMT1, Q8WUK0); Cardiolipin synthase (CRLS1, Q9UJA2); Glycerol-3-phosphate acyltransferase

## Genes in the diagram
GPAM

## Metabolites
CDP-DG(15:0/15:0); CDP-DG(18:2(9Z,11Z)/i-24:0); Coenzyme A; Cytidine monophosphate; Cytidine triphosphate; Dihydroxyacetone phosphate; Glycerol 3-phosphate; Hydrogen Ion; LysoPA(15:0/0:0); NAD; NADH; PA(15:0/15:0); Pentadecanoyl-CoA; PG(16:0/16:0); PGP(15:0/15:0); Phosphate; Pyrophosphate; Water

## References
PMID 16678169, PMID 21173190, PMID 22409430, PMID 16460752, PMID 24549054, PMID 7772607, PMID 14702039, PMID 17974005